Lysine metabolism in an organism or community that the file does not name
Subsystem of SRR9222310.asm1 (Gibbons-Lab/2021_microbiome_course_data), a genome-scale metabolic model of an organism or community that the file does not name. It holds 3 reactions and 1 gene.
The model file names no subsystems; reactions are grouped by the subsystem or pathway that their identifiers have in BiGG, VMH, KEGG or MetaCyc, so a group may be only a fragment of its pathway.

1. 2 Oxoadipatelipoamde 2 oxidoreductase decarboxylating and acceptor succinylating, EC 1.2.4.2
   2 Oxoadipate + H+ + Lipoamide => S-Glutaryldihydrolipoamide + CO2  (cytosol)
   Genes: k141_56_58

2. Glutaryl CoAdihydrolipoamide S succinyltransferase, EC 2.3.1.61
   S-Glutaryldihydrolipoamide + CoA <=> Dihydrolipoamide + Glutaryl-CoA mitochondria  (cytosol)

3. Glutaryl-CoA dehydrogenase (citosol), EC 1.3.8.6, 1.3.99.7
   FAD + Glutaryl-CoA mitochondria + H+ => Crotonoyl-CoA + CO2 + FADH2  (cytosol)